Pathway: Fatty acid metabolism - Pituophis catenifer annectens (San Diego gophersnake)
KEGG pathway pcae01212
Organism: Pituophis catenifer annectens (San Diego gophersnake) (Eukaryotes > Animals > Reptiles > Squamata)
Genes are placed on KEGG's reference pathway by orthology. The organism may not use every step.
Class: Pathway map

Fatty acid biosynthesis, elongation (module M00083, complete in this genome):
1. Acetyl-[acyl-carrier protein] + Malonyl-[acyl-carrier protein] => Acetoacetyl-[acp]. Acetyl-[acyl-carrier protein] + Malonyl-[acyl-carrier protein] <=> Acetoacetyl-[acp] + CO2 + Acyl-carrier protein (R04355, EC 2.3.1.85). Catalysed by fatty acid synthase, animal type: FASN (139312661).
2. Acetoacetyl-[acp] => (3R)-3-Hydroxybutanoyl-[acyl-carrier protein]. (3R)-3-Hydroxybutanoyl-[acyl-carrier protein] + NADP+ <=> Acetoacetyl-[acp] + NADPH + H+ (R04533, EC 2.3.1.85, 1.1.1.-). Catalysed by fatty acid synthase, animal type: FASN; carbonyl reductase 4 / 3-oxoacyl-[acyl-carrier protein] reductase beta subunit: CBR4 (139320383).
3. (3R)-3-Hydroxybutanoyl-[acyl-carrier protein] => But-2-enoyl-[acyl-carrier protein]. (3R)-3-Hydroxybutanoyl-[acyl-carrier protein] <=> But-2-enoyl-[acyl-carrier protein] + H2O (R04428, EC 2.3.1.85, 4.2.1.-). Catalysed by fatty acid synthase, animal type: FASN; 3-hydroxyacyl-thioester dehydratase, animal type: HTD2 (139312217).
4. But-2-enoyl-[acyl-carrier protein] => Butyryl-[acp]. Butyryl-[acp] + NADP+ <=> But-2-enoyl-[acyl-carrier protein] + NADPH + H+ (R04430, EC 2.3.1.85, 1.3.1.-). Catalysed by fatty acid synthase, animal type: FASN; mitochondrial enoyl-[acyl-carrier protein] reductase / trans-2-enoyl-CoA reductase: MECR (139320842).
5. Butyryl-[acp] + Malonyl-[acyl-carrier protein] => 3-Oxohexanoyl-[acp]. Butyryl-[acp] + Malonyl-[acyl-carrier protein] <=> 3-Oxohexanoyl-[acp] + CO2 + Acyl-carrier protein (R04952, EC 2.3.1.85). Catalysed by fatty acid synthase, animal type: FASN.
6. 3-Oxohexanoyl-[acp] => (3R)-3-Hydroxyhexanoyl-[acyl-carrier protein]. (3R)-3-Hydroxyhexanoyl-[acyl-carrier protein] + NADP+ <=> 3-Oxohexanoyl-[acp] + NADPH + H+ (R04953, EC 2.3.1.85, 1.1.1.-). Catalysed by fatty acid synthase, animal type: FASN; carbonyl reductase 4 / 3-oxoacyl-[acyl-carrier protein] reductase beta subunit: CBR4.
7. (3R)-3-Hydroxyhexanoyl-[acyl-carrier protein] => trans-Hex-2-enoyl-[acp]. (3R)-3-Hydroxyhexanoyl-[acyl-carrier protein] <=> trans-Hex-2-enoyl-[acp] + H2O (R04954, EC 2.3.1.85, 4.2.1.-). Catalysed by fatty acid synthase, animal type: FASN; 3-hydroxyacyl-thioester dehydratase, animal type: HTD2.
8. trans-Hex-2-enoyl-[acp] => Hexanoyl-[acp]. Hexanoyl-[acp] + NADP+ <=> trans-Hex-2-enoyl-[acp] + NADPH + H+ (R04956, EC 2.3.1.85, 1.3.1.-). Catalysed by fatty acid synthase, animal type: FASN; mitochondrial enoyl-[acyl-carrier protein] reductase / trans-2-enoyl-CoA reductase: MECR.
9. Hexanoyl-[acp] + Malonyl-[acyl-carrier protein] => 3-Oxooctanoyl-[acp]. Hexanoyl-[acp] + Malonyl-[acyl-carrier protein] <=> 3-Oxooctanoyl-[acp] + CO2 + Acyl-carrier protein (R04957, EC 2.3.1.85). Catalysed by fatty acid synthase, animal type: FASN.
10. 3-Oxooctanoyl-[acp] => (3R)-3-Hydroxyoctanoyl-[acyl-carrier protein]. (3R)-3-Hydroxyoctanoyl-[acyl-carrier protein] + NADP+ <=> 3-Oxooctanoyl-[acp] + NADPH + H+ (R04536, EC 2.3.1.85, 1.1.1.-). Catalysed by fatty acid synthase, animal type: FASN; carbonyl reductase 4 / 3-oxoacyl-[acyl-carrier protein] reductase beta subunit: CBR4.
11. (3R)-3-Hydroxyoctanoyl-[acyl-carrier protein] => trans-Oct-2-enoyl-[acp]. (3R)-3-Hydroxyoctanoyl-[acyl-carrier protein] <=> trans-Oct-2-enoyl-[acp] + H2O (R04537, EC 2.3.1.85, 4.2.1.-). Catalysed by fatty acid synthase, animal type: FASN; 3-hydroxyacyl-thioester dehydratase, animal type: HTD2.
12. trans-Oct-2-enoyl-[acp] => Octanoyl-[acp]. Octanoyl-[acp] + NADP+ <=> trans-Oct-2-enoyl-[acp] + NADPH + H+ (R04959, EC 2.3.1.85, 1.3.1.-). Catalysed by fatty acid synthase, animal type: FASN; mitochondrial enoyl-[acyl-carrier protein] reductase / trans-2-enoyl-CoA reductase: MECR.
13. Octanoyl-[acp] + Malonyl-[acyl-carrier protein] => 3-Oxodecanoyl-[acp]. Octanoyl-[acp] + Malonyl-[acyl-carrier protein] <=> 3-Oxodecanoyl-[acp] + CO2 + Acyl-carrier protein (R04960, EC 2.3.1.85). Catalysed by fatty acid synthase, animal type: FASN.
14. 3-Oxodecanoyl-[acp] => (3R)-3-Hydroxydecanoyl-[acyl-carrier protein]. (3R)-3-Hydroxydecanoyl-[acyl-carrier protein] + NADP+ <=> 3-Oxodecanoyl-[acp] + NADPH (R04534, EC 2.3.1.85, 1.1.1.-). Catalysed by fatty acid synthase, animal type: FASN; carbonyl reductase 4 / 3-oxoacyl-[acyl-carrier protein] reductase beta subunit: CBR4.
15. (3R)-3-Hydroxydecanoyl-[acyl-carrier protein] => trans-Dec-2-enoyl-[acp]. (3R)-3-Hydroxydecanoyl-[acyl-carrier protein] <=> trans-Dec-2-enoyl-[acp] + H2O (R04535, EC 2.3.1.85, 4.2.1.-). Catalysed by fatty acid synthase, animal type: FASN; 3-hydroxyacyl-thioester dehydratase, animal type: HTD2.
16. trans-Dec-2-enoyl-[acp] => Decanoyl-[acp]. Decanoyl-[acp] + NADP+ <=> trans-Dec-2-enoyl-[acp] + NADPH + H+ (R04962, EC 2.3.1.85, 1.3.1.-). Catalysed by fatty acid synthase, animal type: FASN; mitochondrial enoyl-[acyl-carrier protein] reductase / trans-2-enoyl-CoA reductase: MECR.
17. Decanoyl-[acp] + Malonyl-[acyl-carrier protein] => 3-Oxododecanoyl-[acp]. Decanoyl-[acp] + Malonyl-[acyl-carrier protein] <=> 3-Oxododecanoyl-[acp] + CO2 + Acyl-carrier protein (R04963, EC 2.3.1.85). Catalysed by fatty acid synthase, animal type: FASN.
18. 3-Oxododecanoyl-[acp] => (3R)-3-Hydroxydodecanoyl-[acyl-carrier protein]. (3R)-3-Hydroxydodecanoyl-[acyl-carrier protein] + NADP+ <=> 3-Oxododecanoyl-[acp] + NADPH + H+ (R04964, EC 2.3.1.85, 1.1.1.-). Catalysed by fatty acid synthase, animal type: FASN; carbonyl reductase 4 / 3-oxoacyl-[acyl-carrier protein] reductase beta subunit: CBR4.
19. (3R)-3-Hydroxydodecanoyl-[acyl-carrier protein] => trans-Dodec-2-enoyl-[acp]. (3R)-3-Hydroxydodecanoyl-[acyl-carrier protein] <=> trans-Dodec-2-enoyl-[acp] + H2O (R04965, EC 2.3.1.85, 4.2.1.-). Catalysed by fatty acid synthase, animal type: FASN; 3-hydroxyacyl-thioester dehydratase, animal type: HTD2.
20. trans-Dodec-2-enoyl-[acp] => Dodecanoyl-[acyl-carrier protein]. Dodecanoyl-[acyl-carrier protein] + NADP+ <=> trans-Dodec-2-enoyl-[acp] + NADPH + H+ (R04725, EC 2.3.1.85, 1.3.1.-). Catalysed by fatty acid synthase, animal type: FASN; mitochondrial enoyl-[acyl-carrier protein] reductase / trans-2-enoyl-CoA reductase: MECR.
21. Dodecanoyl-[acyl-carrier protein] + Malonyl-[acyl-carrier protein] => 3-Oxotetradecanoyl-[acp]. Dodecanoyl-[acyl-carrier protein] + Malonyl-[acyl-carrier protein] <=> 3-Oxotetradecanoyl-[acp] + CO2 + Acyl-carrier protein (R04726, EC 2.3.1.85). Catalysed by fatty acid synthase, animal type: FASN.
22. 3-Oxotetradecanoyl-[acp] => (3R)-3-Hydroxytetradecanoyl-[acyl-carrier protein]. (3R)-3-Hydroxytetradecanoyl-[acyl-carrier protein] + NADP+ <=> 3-Oxotetradecanoyl-[acp] + NADPH + H+ (R04566, EC 2.3.1.85, 1.1.1.-). Catalysed by fatty acid synthase, animal type: FASN; carbonyl reductase 4 / 3-oxoacyl-[acyl-carrier protein] reductase beta subunit: CBR4.
23. (3R)-3-Hydroxytetradecanoyl-[acyl-carrier protein] => trans-Tetradec-2-enoyl-[acp]. (3R)-3-Hydroxytetradecanoyl-[acyl-carrier protein] <=> trans-Tetradec-2-enoyl-[acp] + H2O (R04568, EC 2.3.1.85, 4.2.1.-). Catalysed by fatty acid synthase, animal type: FASN; 3-hydroxyacyl-thioester dehydratase, animal type: HTD2.
24. trans-Tetradec-2-enoyl-[acp] => Tetradecanoyl-[acp]. Tetradecanoyl-[acp] + NADP+ <=> trans-Tetradec-2-enoyl-[acp] + NADPH + H+ (R04967, EC 2.3.1.85, 1.3.1.-). Catalysed by fatty acid synthase, animal type: FASN; mitochondrial enoyl-[acyl-carrier protein] reductase / trans-2-enoyl-CoA reductase: MECR.
25. Tetradecanoyl-[acp] + Malonyl-[acyl-carrier protein] => 3-Oxohexadecanoyl-[acp]. Tetradecanoyl-[acp] + Malonyl-[acyl-carrier protein] <=> 3-Oxohexadecanoyl-[acp] + CO2 + Acyl-carrier protein (R04968, EC 2.3.1.85). Catalysed by fatty acid synthase, animal type: FASN.
26. 3-Oxohexadecanoyl-[acp] => (3R)-3-Hydroxypalmitoyl-[acyl-carrier protein]. (3R)-3-Hydroxypalmitoyl-[acyl-carrier protein] + NADP+ <=> 3-Oxohexadecanoyl-[acp] + NADPH + H+ (R04543, EC 2.3.1.85, 1.1.1.-). Catalysed by fatty acid synthase, animal type: FASN; carbonyl reductase 4 / 3-oxoacyl-[acyl-carrier protein] reductase beta subunit: CBR4.
27. (3R)-3-Hydroxypalmitoyl-[acyl-carrier protein] => trans-Hexadec-2-enoyl-[acp]. (3R)-3-Hydroxypalmitoyl-[acyl-carrier protein] <=> trans-Hexadec-2-enoyl-[acp] + H2O (R04544, EC 2.3.1.85, 4.2.1.-). Catalysed by fatty acid synthase, animal type: FASN; 3-hydroxyacyl-thioester dehydratase, animal type: HTD2.
28. trans-Hexadec-2-enoyl-[acp] => Hexadecanoyl-[acp]. Hexadecanoyl-[acp] + NADP+ <=> trans-Hexadec-2-enoyl-[acp] + NADPH + H+ (R04970, EC 2.3.1.85, 1.3.1.-). Catalysed by fatty acid synthase, animal type: FASN; mitochondrial enoyl-[acyl-carrier protein] reductase / trans-2-enoyl-CoA reductase: MECR.

beta-Oxidation (module M00087, complete in this genome):
1. Palmitoyl-CoA => trans-Hexadec-2-enoyl-CoA. Palmitoyl-CoA + FAD <=> trans-Hexadec-2-enoyl-CoA + FADH2 (R01279, EC 1.3.3.6, 1.3.8.7, 1.3.8.8, 1.3.8.9). Catalysed by acyl-CoA oxidase: ACOX1 (139312616), ACOX3 (139320173); acyl-CoA dehydrogenase: ACADM (139315181); long-chain-acyl-CoA dehydrogenase: ACADL (139327084); very long chain acyl-CoA dehydrogenase: ACADVL (139324903).
2. trans-Hexadec-2-enoyl-CoA <=> (S)-3-Hydroxyhexadecanoyl-CoA. (S)-3-Hydroxyhexadecanoyl-CoA <=> trans-Hexadec-2-enoyl-CoA + H2O (R04738, EC 4.2.1.17). Catalysed by enoyl-CoA hydratase: ECHS1 (139312517); enoyl-CoA hydratase / 3-hydroxyacyl-CoA dehydrogenase / 3,2-trans-enoyl-CoA isomerase: EHHADH (139318493); enoyl-CoA hydratase / long-chain 3-hydroxyacyl-CoA dehydrogenase: HADHA (139308575).
3. (S)-3-Hydroxyhexadecanoyl-CoA <=> 3-Oxopalmitoyl-CoA. (S)-3-Hydroxyhexadecanoyl-CoA + NAD+ <=> 3-Oxopalmitoyl-CoA + NADH + H+ (R04737, EC 1.1.1.211, 1.1.1.35). Catalysed by 3-hydroxyacyl-CoA dehydrogenase: HADH (139320460); enoyl-CoA hydratase / 3-hydroxyacyl-CoA dehydrogenase / 3,2-trans-enoyl-CoA isomerase: EHHADH; enoyl-CoA hydratase / long-chain 3-hydroxyacyl-CoA dehydrogenase: HADHA.
4. 3-Oxopalmitoyl-CoA <=> Tetradecanoyl-CoA + Acetyl-CoA. Tetradecanoyl-CoA + Acetyl-CoA <=> CoA + 3-Oxopalmitoyl-CoA (R03991, EC 2.3.1.16). Catalysed by acetyl-CoA acyltransferase 2: ACAA2 (139311538); acetyl-CoA acyltransferase: HADHB (139308576).
5. Tetradecanoyl-CoA => trans-Tetradec-2-enoyl-CoA. Tetradecanoyl-CoA + FAD <=> trans-Tetradec-2-enoyl-CoA + FADH2 (R03990, EC 1.3.3.6, 1.3.8.7, 1.3.8.8, 1.3.8.9). Catalysed by acyl-CoA oxidase: ACOX1, ACOX3; acyl-CoA dehydrogenase: ACADM; long-chain-acyl-CoA dehydrogenase: ACADL; very long chain acyl-CoA dehydrogenase: ACADVL.
6. trans-Tetradec-2-enoyl-CoA <=> (S)-3-Hydroxytetradecanoyl-CoA. (S)-3-Hydroxytetradecanoyl-CoA <=> trans-Tetradec-2-enoyl-CoA + H2O (R04740, EC 4.2.1.17). Catalysed by enoyl-CoA hydratase: ECHS1; enoyl-CoA hydratase / 3-hydroxyacyl-CoA dehydrogenase / 3,2-trans-enoyl-CoA isomerase: EHHADH; enoyl-CoA hydratase / long-chain 3-hydroxyacyl-CoA dehydrogenase: HADHA.
7. (S)-3-Hydroxytetradecanoyl-CoA <=> 3-Oxotetradecanoyl-CoA. (S)-3-Hydroxytetradecanoyl-CoA + NAD+ <=> 3-Oxotetradecanoyl-CoA + NADH (R04739, EC 1.1.1.211, 1.1.1.35). Catalysed by 3-hydroxyacyl-CoA dehydrogenase: HADH; enoyl-CoA hydratase / 3-hydroxyacyl-CoA dehydrogenase / 3,2-trans-enoyl-CoA isomerase: EHHADH; enoyl-CoA hydratase / long-chain 3-hydroxyacyl-CoA dehydrogenase: HADHA.
8. 3-Oxotetradecanoyl-CoA <=> Lauroyl-CoA + Acetyl-CoA. Lauroyl-CoA + Acetyl-CoA <=> CoA + 3-Oxotetradecanoyl-CoA (R03858, EC 2.3.1.16). Catalysed by acetyl-CoA acyltransferase 2: ACAA2; acetyl-CoA acyltransferase: HADHB.
9. Lauroyl-CoA => 2-trans-Dodecenoyl-CoA. Lauroyl-CoA + FAD <=> 2-trans-Dodecenoyl-CoA + FADH2 (R03857, EC 1.3.3.6, 1.3.8.7, 1.3.8.8). Catalysed by acyl-CoA oxidase: ACOX1, ACOX3; acyl-CoA dehydrogenase: ACADM; long-chain-acyl-CoA dehydrogenase: ACADL.
10. 2-trans-Dodecenoyl-CoA <=> (S)-3-Hydroxydodecanoyl-CoA. (S)-3-Hydroxydodecanoyl-CoA <=> 2-trans-Dodecenoyl-CoA + H2O (R04170, EC 4.2.1.17). Catalysed by enoyl-CoA hydratase: ECHS1; enoyl-CoA hydratase / 3-hydroxyacyl-CoA dehydrogenase / 3,2-trans-enoyl-CoA isomerase: EHHADH; enoyl-CoA hydratase / long-chain 3-hydroxyacyl-CoA dehydrogenase: HADHA.
11. (S)-3-Hydroxydodecanoyl-CoA <=> 3-Oxododecanoyl-CoA. (S)-3-Hydroxydodecanoyl-CoA + NAD+ <=> 3-Oxododecanoyl-CoA + NADH + H+ (R04741, EC 1.1.1.211, 1.1.1.35). Catalysed by 3-hydroxyacyl-CoA dehydrogenase: HADH; enoyl-CoA hydratase / 3-hydroxyacyl-CoA dehydrogenase / 3,2-trans-enoyl-CoA isomerase: EHHADH; enoyl-CoA hydratase / long-chain 3-hydroxyacyl-CoA dehydrogenase: HADHA.
12. 3-Oxododecanoyl-CoA <=> Decanoyl-CoA + Acetyl-CoA. Decanoyl-CoA + Acetyl-CoA <=> CoA + 3-Oxododecanoyl-CoA (R04742, EC 2.3.1.16). Catalysed by acetyl-CoA acyltransferase 2: ACAA2; acetyl-CoA acyltransferase: HADHB.
13. Decanoyl-CoA => trans-Dec-2-enoyl-CoA. Decanoyl-CoA + FAD <=> trans-Dec-2-enoyl-CoA + FADH2 (R04754, EC 1.3.3.6, 1.3.8.7, 1.3.8.8). Catalysed by acyl-CoA oxidase: ACOX1, ACOX3; acyl-CoA dehydrogenase: ACADM; long-chain-acyl-CoA dehydrogenase: ACADL.
14. trans-Dec-2-enoyl-CoA <=> (S)-Hydroxydecanoyl-CoA. (S)-Hydroxydecanoyl-CoA <=> trans-Dec-2-enoyl-CoA + H2O (R04744, EC 4.2.1.17). Catalysed by enoyl-CoA hydratase: ECHS1; enoyl-CoA hydratase / 3-hydroxyacyl-CoA dehydrogenase / 3,2-trans-enoyl-CoA isomerase: EHHADH; enoyl-CoA hydratase / long-chain 3-hydroxyacyl-CoA dehydrogenase: HADHA.
15. (S)-Hydroxydecanoyl-CoA <=> 3-Oxodecanoyl-CoA. (S)-Hydroxydecanoyl-CoA + NAD+ <=> 3-Oxodecanoyl-CoA + NADH + H+ (R04743, EC 1.1.1.211, 1.1.1.35). Catalysed by 3-hydroxyacyl-CoA dehydrogenase: HADH; enoyl-CoA hydratase / 3-hydroxyacyl-CoA dehydrogenase / 3,2-trans-enoyl-CoA isomerase: EHHADH; enoyl-CoA hydratase / long-chain 3-hydroxyacyl-CoA dehydrogenase: HADHA.
16. 3-Oxodecanoyl-CoA <=> Octanoyl-CoA + Acetyl-CoA. Octanoyl-CoA + Acetyl-CoA <=> CoA + 3-Oxodecanoyl-CoA (R03778, EC 2.3.1.16). Catalysed by acetyl-CoA acyltransferase 2: ACAA2; acetyl-CoA acyltransferase: HADHB.
17. Octanoyl-CoA => trans-Oct-2-enoyl-CoA. Octanoyl-CoA + FAD <=> trans-Oct-2-enoyl-CoA + FADH2 (R03777, EC 1.3.3.6, 1.3.8.7, 1.3.8.8). Catalysed by acyl-CoA oxidase: ACOX1, ACOX3; acyl-CoA dehydrogenase: ACADM; long-chain-acyl-CoA dehydrogenase: ACADL.
18. trans-Oct-2-enoyl-CoA <=> (S)-3-Hydroxyoctanoyl-CoA. (S)-3-Hydroxyoctanoyl-CoA <=> trans-Oct-2-enoyl-CoA + H2O (R04746, EC 4.2.1.17). Catalysed by enoyl-CoA hydratase: ECHS1; enoyl-CoA hydratase / 3-hydroxyacyl-CoA dehydrogenase / 3,2-trans-enoyl-CoA isomerase: EHHADH; enoyl-CoA hydratase / long-chain 3-hydroxyacyl-CoA dehydrogenase: HADHA.
19. (S)-3-Hydroxyoctanoyl-CoA <=> 3-Oxooctanoyl-CoA. (S)-3-Hydroxyoctanoyl-CoA + NAD+ <=> 3-Oxooctanoyl-CoA + NADH + H+ (R04745, EC 1.1.1.211, 1.1.1.35). Catalysed by 3-hydroxyacyl-CoA dehydrogenase: HADH; enoyl-CoA hydratase / 3-hydroxyacyl-CoA dehydrogenase / 3,2-trans-enoyl-CoA isomerase: EHHADH; enoyl-CoA hydratase / long-chain 3-hydroxyacyl-CoA dehydrogenase: HADHA.
20. 3-Oxooctanoyl-CoA <=> Hexanoyl-CoA + Acetyl-CoA. Hexanoyl-CoA + Acetyl-CoA <=> CoA + 3-Oxooctanoyl-CoA (R04747, EC 2.3.1.16). Catalysed by acetyl-CoA acyltransferase 2: ACAA2; acetyl-CoA acyltransferase: HADHB.
21. Hexanoyl-CoA => trans-Hex-2-enoyl-CoA. Hexanoyl-CoA + FAD <=> trans-Hex-2-enoyl-CoA + FADH2 (R04751, EC 1.3.3.6, 1.3.8.1, 1.3.8.5, 1.3.8.7, 1.3.8.8). Catalysed by acyl-CoA oxidase: ACOX1, ACOX3; butyryl-CoA dehydrogenase: ACADS (139321779); acyl-CoA dehydrogenase: ACADM; long-chain-acyl-CoA dehydrogenase: ACADL; short-chain 2-methylacyl-CoA dehydrogenase: ACADSB (139318285).
22. trans-Hex-2-enoyl-CoA <=> (S)-Hydroxyhexanoyl-CoA. (S)-Hydroxyhexanoyl-CoA <=> trans-Hex-2-enoyl-CoA + H2O (R04749, EC 4.2.1.17). Catalysed by enoyl-CoA hydratase: ECHS1; enoyl-CoA hydratase / 3-hydroxyacyl-CoA dehydrogenase / 3,2-trans-enoyl-CoA isomerase: EHHADH; enoyl-CoA hydratase / long-chain 3-hydroxyacyl-CoA dehydrogenase: HADHA.
23. (S)-Hydroxyhexanoyl-CoA <=> 3-Oxohexanoyl-CoA. (S)-Hydroxyhexanoyl-CoA + NAD+ <=> 3-Oxohexanoyl-CoA + NADH + H+ (R04748, EC 1.1.1.211, 1.1.1.35). Catalysed by 3-hydroxyacyl-CoA dehydrogenase: HADH; enoyl-CoA hydratase / 3-hydroxyacyl-CoA dehydrogenase / 3,2-trans-enoyl-CoA isomerase: EHHADH; enoyl-CoA hydratase / long-chain 3-hydroxyacyl-CoA dehydrogenase: HADHA.
24. 3-Oxohexanoyl-CoA <=> Butanoyl-CoA + Acetyl-CoA. Acetyl-CoA + Butanoyl-CoA <=> CoA + 3-Oxohexanoyl-CoA (R01177, EC 2.3.1.16, 2.3.1.9). Catalysed by acetyl-CoA C-acetyltransferase: ACAT2 (139308781), 139308782, ACAT1 (139316254); acetyl-CoA acyltransferase 2: ACAA2; acetyl-CoA acyltransferase: HADHB.
25. Butanoyl-CoA <=> Crotonoyl-CoA. Butanoyl-CoA + FAD <=> FADH2 + Crotonoyl-CoA (R01175, EC 1.3.3.6, 1.3.8.1, 1.3.8.7). Catalysed by acyl-CoA oxidase: ACOX1, ACOX3; butyryl-CoA dehydrogenase: ACADS; acyl-CoA dehydrogenase: ACADM; short-chain 2-methylacyl-CoA dehydrogenase: ACADSB.
26. Crotonoyl-CoA <=> (S)-3-Hydroxybutanoyl-CoA. (S)-3-Hydroxybutanoyl-CoA <=> Crotonoyl-CoA + H2O (R03026, EC 4.2.1.17). Catalysed by enoyl-CoA hydratase: ECHS1; enoyl-CoA hydratase / 3-hydroxyacyl-CoA dehydrogenase / 3,2-trans-enoyl-CoA isomerase: EHHADH; enoyl-CoA hydratase / long-chain 3-hydroxyacyl-CoA dehydrogenase: HADHA.
27. (S)-3-Hydroxybutanoyl-CoA <=> Acetoacetyl-CoA. (S)-3-Hydroxybutanoyl-CoA + NAD+ <=> Acetoacetyl-CoA + NADH + H+ (R01975, EC 1.1.1.35). Catalysed by 3-hydroxyacyl-CoA dehydrogenase: HADH; enoyl-CoA hydratase / 3-hydroxyacyl-CoA dehydrogenase / 3,2-trans-enoyl-CoA isomerase: EHHADH.
28. Acetoacetyl-CoA <=> Acetyl-CoA. 2 Acetyl-CoA <=> CoA + Acetoacetyl-CoA (R00238, EC 2.3.1.16, 2.3.1.9). Catalysed by acetyl-CoA C-acetyltransferase: ACAT2, 139308782, ACAT1; acetyl-CoA acyltransferase 2: ACAA2; acetyl-CoA acyltransferase: HADHB.

Fatty acid elongation in mitochondria (module M00085, complete in this genome):
1. Acyl-CoA + Acetyl-CoA => 3-Oxoacyl-CoA. Acyl-CoA + Acetyl-CoA <=> CoA + 3-Oxoacyl-CoA (R00391, EC 2.3.1.16). Catalysed by acetyl-CoA acyltransferase 2: ACAA2; acetyl-CoA acyltransferase: HADHB.
2. 3-Oxoacyl-CoA => (3S)-3-Hydroxyacyl-CoA. (3S)-3-Hydroxyacyl-CoA + NAD+ <=> 3-Oxoacyl-CoA + NADH + H+ (R01778, EC 1.1.1.211, 1.1.1.35). Catalysed by 3-hydroxyacyl-CoA dehydrogenase: HADH; enoyl-CoA hydratase / long-chain 3-hydroxyacyl-CoA dehydrogenase: HADHA.
3. (3S)-3-Hydroxyacyl-CoA => trans-2,3-Dehydroacyl-CoA. (3S)-3-Hydroxyacyl-CoA <=> trans-2,3-Dehydroacyl-CoA + H2O (R02685, EC 4.2.1.17). Catalysed by enoyl-CoA hydratase: ECHS1; enoyl-CoA hydratase / long-chain 3-hydroxyacyl-CoA dehydrogenase: HADHA.
4. trans-2,3-Dehydroacyl-CoA => Acyl-CoA. Acyl-CoA + NADP+ <=> trans-2,3-Dehydroacyl-CoA + NADPH + H+ (R07162, EC 1.3.1.38). Catalysed by mitochondrial enoyl-[acyl-carrier protein] reductase / trans-2-enoyl-CoA reductase: MECR.
5. From the substrate of step 1: Butanoyl-CoA + Acetyl-CoA <=> 3-Oxohexanoyl-CoA. Reaction R01177 (ACAT2, 139308782, ACAT1, ACAA2, HADHB), as in step 24 of module M00087.
6. 3-Oxohexanoyl-CoA <=> (S)-Hydroxyhexanoyl-CoA. Reaction R04748 (HADH, EHHADH, HADHA), as in step 23 of module M00087.
7. (S)-Hydroxyhexanoyl-CoA <=> trans-Hex-2-enoyl-CoA. Reaction R04749 (ECHS1, EHHADH, HADHA), as in step 22 of module M00087.
8. trans-Hex-2-enoyl-CoA => Hexanoyl-CoA. trans-Hex-2-enoyl-CoA + NADPH + H+ <=> Hexanoyl-CoA + NADP+ (R06985, EC 1.3.1.38). Catalysed by mitochondrial enoyl-[acyl-carrier protein] reductase / trans-2-enoyl-CoA reductase: MECR.
9. Hexanoyl-CoA + Acetyl-CoA <=> 3-Oxooctanoyl-CoA. Reaction R04747 (ACAA2, HADHB), as in step 20 of module M00087.
10. 3-Oxooctanoyl-CoA <=> (S)-3-Hydroxyoctanoyl-CoA. Reaction R04745 (HADH, EHHADH, HADHA), as in step 19 of module M00087.
11. (S)-3-Hydroxyoctanoyl-CoA <=> trans-Oct-2-enoyl-CoA. Reaction R04746 (ECHS1, EHHADH, HADHA), as in step 18 of module M00087.
12. trans-Oct-2-enoyl-CoA => Octanoyl-CoA. Octanoyl-CoA + NADP+ <=> trans-Oct-2-enoyl-CoA + NADPH + H+ (R03776, EC 1.3.1.38). Catalysed by mitochondrial enoyl-[acyl-carrier protein] reductase / trans-2-enoyl-CoA reductase: MECR.
13. Octanoyl-CoA + Acetyl-CoA <=> 3-Oxodecanoyl-CoA. Reaction R03778 (ACAA2, HADHB), as in step 16 of module M00087.
14. 3-Oxodecanoyl-CoA <=> (S)-Hydroxydecanoyl-CoA. Reaction R04743 (HADH, EHHADH, HADHA), as in step 15 of module M00087.
15. (S)-Hydroxydecanoyl-CoA <=> trans-Dec-2-enoyl-CoA. Reaction R04744 (ECHS1, EHHADH, HADHA), as in step 14 of module M00087.
16. trans-Dec-2-enoyl-CoA => Decanoyl-CoA. Decanoyl-CoA + NADP+ <=> trans-Dec-2-enoyl-CoA + NADPH + H+ (R04753, EC 1.3.1.38). Catalysed by mitochondrial enoyl-[acyl-carrier protein] reductase / trans-2-enoyl-CoA reductase: MECR.
17. Decanoyl-CoA + Acetyl-CoA <=> 3-Oxododecanoyl-CoA. Reaction R04742 (ACAA2, HADHB), as in step 12 of module M00087.
18. 3-Oxododecanoyl-CoA <=> (S)-3-Hydroxydodecanoyl-CoA. Reaction R04741 (HADH, EHHADH, HADHA), as in step 11 of module M00087.
19. (S)-3-Hydroxydodecanoyl-CoA <=> 2-trans-Dodecenoyl-CoA. Reaction R04170 (ECHS1, EHHADH, HADHA), as in step 10 of module M00087.
20. 2-trans-Dodecenoyl-CoA => Lauroyl-CoA. Lauroyl-CoA + NADP+ <=> 2-trans-Dodecenoyl-CoA + NADPH + H+ (R03856, EC 1.3.1.38). Catalysed by mitochondrial enoyl-[acyl-carrier protein] reductase / trans-2-enoyl-CoA reductase: MECR.
21. Lauroyl-CoA + Acetyl-CoA <=> 3-Oxotetradecanoyl-CoA. Reaction R03858 (ACAA2, HADHB), as in step 8 of module M00087.
22. 3-Oxotetradecanoyl-CoA <=> (S)-3-Hydroxytetradecanoyl-CoA. Reaction R04739 (HADH, EHHADH, HADHA), as in step 7 of module M00087.
23. (S)-3-Hydroxytetradecanoyl-CoA <=> trans-Tetradec-2-enoyl-CoA. Reaction R04740 (ECHS1, EHHADH, HADHA), as in step 6 of module M00087.
24. trans-Tetradec-2-enoyl-CoA => Tetradecanoyl-CoA. Tetradecanoyl-CoA + NADP+ <=> trans-Tetradec-2-enoyl-CoA + NADPH + H+ (R03989, EC 1.3.1.38). Catalysed by mitochondrial enoyl-[acyl-carrier protein] reductase / trans-2-enoyl-CoA reductase: MECR.
25. Tetradecanoyl-CoA + Acetyl-CoA <=> 3-Oxopalmitoyl-CoA. Reaction R03991 (ACAA2, HADHB), as in step 4 of module M00087.
26. 3-Oxopalmitoyl-CoA <=> (S)-3-Hydroxyhexadecanoyl-CoA. Reaction R04737 (HADH, EHHADH, HADHA), as in step 3 of module M00087.
27. (S)-3-Hydroxyhexadecanoyl-CoA <=> trans-Hexadec-2-enoyl-CoA. Reaction R04738 (ECHS1, EHHADH, HADHA), as in step 2 of module M00087.
28. trans-Hexadec-2-enoyl-CoA => Palmitoyl-CoA. Palmitoyl-CoA + NADP+ <=> trans-Hexadec-2-enoyl-CoA + NADPH + H+ (R01278, EC 1.3.1.38). Catalysed by mitochondrial enoyl-[acyl-carrier protein] reductase / trans-2-enoyl-CoA reductase: MECR.

beta-Oxidation, peroxisome, VLCFA (module M00861, complete in this genome):
1. (6Z,9Z,12Z,15Z,18Z,21Z)-Tetracosahexaenoyl-CoA => (2E,6Z,9Z,12Z,15Z,18Z,21Z)-Tetracosaheptaenoyl-CoA. (6Z,9Z,12Z,15Z,18Z,21Z)-Tetracosahexaenoyl-CoA + Oxygen <=> (2E,6Z,9Z,12Z,15Z,18Z,21Z)-Tetracosaheptaenoyl-CoA + Hydrogen peroxide (R07934, EC 1.3.3.6). Catalysed by acyl-CoA oxidase: ACOX1, ACOX3.
2. (2E,6Z,9Z,12Z,15Z,18Z,21Z)-Tetracosaheptaenoyl-CoA => (3R,6Z,9Z,12Z,15Z,18Z,21Z)-3-Hydroxytetracosahexaenoyl-CoA. (3R,6Z,9Z,12Z,15Z,18Z,21Z)-3-Hydroxytetracosahexaenoyl-CoA <=> (2E,6Z,9Z,12Z,15Z,18Z,21Z)-Tetracosaheptaenoyl-CoA + H2O (R07935, EC 4.2.1.119). Catalysed by (3R)-3-hydroxyacyl-CoA dehydrogenase / 3a,7a,12a-trihydroxy-5b-cholest-24-enoyl-CoA hydratase / enoyl-CoA hydratase 2: HSD17B4 (139311305).
3. (3R,6Z,9Z,12Z,15Z,18Z,21Z)-3-Hydroxytetracosahexaenoyl-CoA => (6Z,9Z,12Z,15Z,18Z,21Z)-3-Oxotetracosahexaenoyl-CoA. (3R,6Z,9Z,12Z,15Z,18Z,21Z)-3-Hydroxytetracosahexaenoyl-CoA + NAD+ <=> (6Z,9Z,12Z,15Z,18Z,21Z)-3-Oxotetracosahexaenoyl-CoA + NADH + H+ (R07936, EC 1.1.1.-). Catalysed by (3R)-3-hydroxyacyl-CoA dehydrogenase / 3a,7a,12a-trihydroxy-5b-cholest-24-enoyl-CoA hydratase / enoyl-CoA hydratase 2: HSD17B4.
4. (6Z,9Z,12Z,15Z,18Z,21Z)-3-Oxotetracosahexaenoyl-CoA => (4Z,7Z,10Z,13Z,16Z,19Z)-Docosahexaenoyl-CoA. (4Z,7Z,10Z,13Z,16Z,19Z)-Docosahexaenoyl-CoA + Acetyl-CoA <=> CoA + (6Z,9Z,12Z,15Z,18Z,21Z)-3-Oxotetracosahexaenoyl-CoA (R07937, EC 2.3.1.176). Catalysed by sterol carrier protein 2: SCP2 (139315225).
5. New starting compound: (6Z,9Z,12Z,15Z,18Z)-Tetracosapentaenoyl-CoA => (2E,6Z,9Z,12Z,15Z,18Z)-Tetracosahexaenoyl-CoA. (6Z,9Z,12Z,15Z,18Z)-Tetracosapentaenoyl-CoA + Oxygen <=> (2E,6Z,9Z,12Z,15Z,18Z)-Tetracosahexaenoyl-CoA + Hydrogen peroxide (R07950, EC 1.3.3.6). Catalysed by acyl-CoA oxidase: ACOX1, ACOX3.
6. (2E,6Z,9Z,12Z,15Z,18Z)-Tetracosahexaenoyl-CoA => (3R,6Z,9Z,12Z,15Z,18Z)-3-Hydroxytetracosapentaenoyl-CoA. (3R,6Z,9Z,12Z,15Z,18Z)-3-Hydroxytetracosapentaenoyl-CoA <=> (2E,6Z,9Z,12Z,15Z,18Z)-Tetracosahexaenoyl-CoA + H2O (R07951, EC 4.2.1.119). Catalysed by (3R)-3-hydroxyacyl-CoA dehydrogenase / 3a,7a,12a-trihydroxy-5b-cholest-24-enoyl-CoA hydratase / enoyl-CoA hydratase 2: HSD17B4.
7. (3R,6Z,9Z,12Z,15Z,18Z)-3-Hydroxytetracosapentaenoyl-CoA => (6Z,9Z,12Z,15Z,18Z)-3-Oxotetracosapentaenoyl-CoA. (3R,6Z,9Z,12Z,15Z,18Z)-3-Hydroxytetracosapentaenoyl-CoA + NAD+ <=> (6Z,9Z,12Z,15Z,18Z)-3-Oxotetracosapentaenoyl-CoA + NADH + H+ (R07952, EC 1.1.1.-). Catalysed by (3R)-3-hydroxyacyl-CoA dehydrogenase / 3a,7a,12a-trihydroxy-5b-cholest-24-enoyl-CoA hydratase / enoyl-CoA hydratase 2: HSD17B4.
8. (6Z,9Z,12Z,15Z,18Z)-3-Oxotetracosapentaenoyl-CoA => (4Z,7Z,10Z,13Z,16Z)-Docosapentaenoyl-CoA. (4Z,7Z,10Z,13Z,16Z)-Docosapentaenoyl-CoA + Acetyl-CoA <=> CoA + (6Z,9Z,12Z,15Z,18Z)-3-Oxotetracosapentaenoyl-CoA (R07953, EC 2.3.1.176). Catalysed by sterol carrier protein 2: SCP2.

Fatty acid biosynthesis, initiation (module M00082, complete in this genome):
1. Acetyl-CoA => Malonyl-CoA. ATP + Acetyl-CoA + HCO3- <=> ADP + Orthophosphate + Malonyl-CoA (R00742, EC 6.4.1.2). Catalysed by acetyl-CoA carboxylase / biotin carboxylase 1: ACACA (139308478).
2. Malonyl-CoA => Malonyl-[acyl-carrier protein]. Malonyl-CoA + Acyl-carrier protein <=> CoA + Malonyl-[acyl-carrier protein] (R01626, EC 2.3.1.39, 2.3.1.85). Catalysed by [acyl-carrier-protein] S-malonyltransferase: MCAT (139319709); fatty acid synthase, animal type: FASN.
3. From the substrate of step 1: Acetyl-CoA => Acetyl-[acyl-carrier protein]. Acetyl-CoA + Acyl-carrier protein <=> CoA + Acetyl-[acyl-carrier protein] (R01624, EC 2.3.1.85). Catalysed by fatty acid synthase, animal type: FASN.
4. Acetyl-[acyl-carrier protein] + Malonyl-[acyl-carrier protein] => Acetoacetyl-[acp]. Reaction R04355 (FASN), as in step 1 of module M00083.

Further reactions:
* Hexadecanoic acid => Palmitoyl-CoA. ATP + Hexadecanoic acid + CoA <=> AMP + Palmitoyl-CoA + Diphosphate (R01280, EC 6.2.1.3). Catalysed by long-chain-fatty-acid---CoA ligase: ACSL6 (139309721), ACSL3 (139317984), ACSL5 (139318702), ACSL1 (139320648), ACSL4 (139322569); long-chain-fatty-acid---CoA ligase: ACSBG2 (139308406), ACSBG1 (139324110).
* Hexadecanoyl-[acp] => Hexadecanoic acid. Hexadecanoyl-[acp] + H2O <=> Acyl-carrier protein + Hexadecanoic acid (R01706, EC 2.3.1.85). Catalysed by fatty acid synthase, animal type: FASN.
* Hexadecanoyl-[acp] => 3-Oxostearoyl-[acp]. Hexadecanoyl-[acp] + Malonyl-[acyl-carrier protein] <=> 3-Oxostearoyl-[acp] + Acyl-carrier protein + CO2 (R07762, EC 2.3.1.199). Catalysed by elongation of very long chain fatty acids protein 6: ELOVL6 (139320261).
* Palmitoyl-CoA => Hexadecanoic acid. Palmitoyl-CoA + H2O <=> CoA + Hexadecanoic acid (R01274, EC 3.1.2.22). Catalysed by palmitoyl-protein thioesterase: PPT2 (139312099), PPT1 (139320928).
* Palmitoyl-CoA => 3-Oxostearoyl-CoA. Malonyl-CoA + Palmitoyl-CoA <=> 3-Oxostearoyl-CoA + CoA + CO2 (R07758, EC 2.3.1.199). Catalysed by elongation of very long chain fatty acids protein 6: ELOVL6.
* 3-Oxostearoyl-CoA => 3-Hydroxyoctadecanoyl-CoA. 3-Oxostearoyl-CoA + NADPH + H+ <=> 3-Hydroxyoctadecanoyl-CoA + NADP+ (R07759, EC 1.1.1.330). Catalysed by 17beta-estradiol 17-dehydrogenase / very-long-chain 3-oxoacyl-CoA reductase: HSD17B12 (139307865).
* 3-Hydroxyoctadecanoyl-CoA => (2E)-Octadecenoyl-CoA. 3-Hydroxyoctadecanoyl-CoA <=> (2E)-Octadecenoyl-CoA + H2O (R07760, EC 4.2.1.134). Catalysed by very-long-chain (3R)-3-hydroxyacyl-CoA dehydratase: HACD4 (139311166), HACD3 (139324127), HACD2 (139327287).
* (2E)-Octadecenoyl-CoA => Stearoyl-CoA. (2E)-Octadecenoyl-CoA + NADPH + H+ <=> Stearoyl-CoA + NADP+ (R07761, EC 1.3.1.93). Catalysed by very-long-chain enoyl-CoA reductase: TECR (139312541), 139315044.
* Links Stearoyl-CoA and Oleoyl-CoA. Stearoyl-CoA + 2 Ferrocytochrome b5 + Oxygen + 2 H+ <=> Oleoyl-CoA + 2 Ferricytochrome b5 + 2 H2O (R02222, EC 1.14.19.1). Catalysed by stearoyl-CoA desaturase (Delta-9 desaturase): SCD (139318336), SCD5 (139320360).
* Linoleoyl-CoA => gamma-Linolenoyl-CoA. Linoleoyl-CoA + 2 Ferrocytochrome b5 + Oxygen + 2 H+ <=> gamma-Linolenoyl-CoA + 2 Ferricytochrome b5 + 2 H2O (R03814, EC 1.14.19.3). Catalysed by acyl-CoA 6-desaturase (Delta-6 desaturase): 139327498.
* (9Z,12Z,15Z)-Octadecatrienoyl-CoA => (6Z,9Z,12Z,15Z)-Octadecatetraenoyl-CoA. (9Z,12Z,15Z)-Octadecatrienoyl-CoA + 2 Ferrocytochrome b5 + Oxygen + 2 H+ <=> (6Z,9Z,12Z,15Z)-Octadecatetraenoyl-CoA + 2 Ferricytochrome b5 + 2 H2O (R07933, EC 1.14.19.3). Catalysed by acyl-CoA 6-desaturase (Delta-6 desaturase): 139327498.
* Oleoyl-CoA => (6Z,9Z)-Octadecadienoyl-CoA. Oleoyl-CoA + 2 Ferrocytochrome b5 + Oxygen + 2 H+ <=> (6Z,9Z)-Octadecadienoyl-CoA + 2 Ferricytochrome b5 + 2 H2O (R12167, EC 1.14.19.3). Catalysed by acyl-CoA 6-desaturase (Delta-6 desaturase): 139327498.
* L-Palmitoylcarnitine => Palmitoyl-CoA. Palmitoyl-CoA + L-Carnitine <=> CoA + L-Palmitoylcarnitine (R01923, EC 2.3.1.21). Catalysed by carnitine O-palmitoyltransferase 1, liver isoform: CPT1A (139308640); carnitine O-palmitoyltransferase 2: 139313259, CPT2 (139315224); carnitine O-palmitoyltransferase 1, muscle isoform: CPT1B (139319711).
* (9Z,12Z,15Z,18Z,21Z)-Tetracosapentaenoyl-CoA => (6Z,9Z,12Z,15Z,18Z,21Z)-Tetracosahexaenoyl-CoA. (9Z,12Z,15Z,18Z,21Z)-Tetracosapentaenoyl-CoA + 2 Ferrocytochrome b5 + Oxygen + 2 H+ <=> (6Z,9Z,12Z,15Z,18Z,21Z)-Tetracosahexaenoyl-CoA + 2 Ferricytochrome b5 + 2 H2O (R11110, EC 1.14.19.3). Catalysed by acyl-CoA 6-desaturase (Delta-6 desaturase): 139327498.
* (9Z,12Z,15Z,18Z)-Tetracosatetraenoyl-CoA => (6Z,9Z,12Z,15Z,18Z)-Tetracosapentaenoyl-CoA. (9Z,12Z,15Z,18Z)-Tetracosatetraenoyl-CoA + 2 Ferrocytochrome b5 + Oxygen + 2 H+ <=> (6Z,9Z,12Z,15Z,18Z)-Tetracosapentaenoyl-CoA + 2 Ferricytochrome b5 + 2 H2O (R11111, EC 1.14.19.3). Catalysed by acyl-CoA 6-desaturase (Delta-6 desaturase): 139327498.
* Icosenoyl-CoA => (8Z,11Z)-Icosadienoyl-CoA. Icosenoyl-CoA + 2 Ferrocytochrome b5 + Oxygen + 2 H+ <=> (8Z,11Z)-Icosadienoyl-CoA + 2 Ferricytochrome b5 + 2 H2O (R12168, EC 1.14.19.3). Catalysed by acyl-CoA 6-desaturase (Delta-6 desaturase): 139327498.
* (11Z,14Z,17Z)-Icosatrienoyl-CoA => (8Z,11Z,14Z,17Z)-Icosatetraenoyl-CoA. (11Z,14Z,17Z)-Icosatrienoyl-CoA + 2 Ferrocytochrome b5 + Oxygen + 2 H+ <=> (8Z,11Z,14Z,17Z)-Icosatetraenoyl-CoA + 2 Ferricytochrome b5 + 2 H2O (R12170, EC 1.14.19.3). Catalysed by acyl-CoA 6-desaturase (Delta-6 desaturase): 139327498.
* (11Z,14Z)-Icosadienoyl-CoA => 8,11,14-Eicosatrienoyl-CoA. (11Z,14Z)-Icosadienoyl-CoA + 2 Ferrocytochrome b5 + Oxygen + 2 H+ <=> 8,11,14-Eicosatrienoyl-CoA + 2 Ferricytochrome b5 + 2 H2O (R12171, EC 1.14.19.3). Catalysed by acyl-CoA 6-desaturase (Delta-6 desaturase): 139327498.

Other genes on the map:
* ELOVL2 (139315976): elongation of very long chain fatty acids protein 2 [K10205; EC 2.3.1.199]
* ELOVL5 (139325081): elongation of very long chain fatty acids protein 5 [K10244; EC 2.3.1.199]
* ELOVL1 (139315277): elongation of very long chain fatty acids protein 1 [K10247; EC 2.3.1.199]
* ELOVL4 (139324643): elongation of very long chain fatty acids protein 4 [K10249; EC 2.3.1.199]
* ELOVL7 (139311438): elongation of very long chain fatty acids protein 7 [K10250; EC 2.3.1.199]
* HSD17B8 (139311717): 17beta-estradiol 17-dehydrogenase / 3alpha(17beta)-hydroxysteroid dehydrogenase (NAD+) / 3-oxoacyl-[acyl-carrier protein] reductase alpha subunit [K13370; EC 1.1.1.62, 1.1.1.239]

Modules complete in this genome:
* beta-Oxidation, acyl-CoA synthesis (M00086)
* Fatty acid elongation in endoplasmic reticulum (M00415)
* Fatty acid biosynthesis, initiation (M00082)
* Fatty acid biosynthesis, elongation (M00083)
* Fatty acid elongation in mitochondria (M00085)
* beta-Oxidation (M00087)
* beta-Oxidation, peroxisome, VLCFA (M00861)
